1203465.3 (emmamglass/ProbioticsAndWomensHealth): Ubiquinone and other terpenoid-quinone biosynthesis
Organism: Bacteroides timonensis AP1
16 reactions and 23 genes.
The model file names no subsystems; reactions are grouped by the subsystem or pathway that their identifiers have in BiGG, VMH, KEGG or MetaCyc, so a group may be only a fragment of its pathway.
Identifiers like hla:Hlac_0391 are KEGG genes, often of other species, which seem to stand in for this genome's matching genes.

1. R08774 (rxn15783_c), EC 2.1.1.201
   2-Polyprenyl-6-methoxy-1,4-benzoquinone + S-Adenosyl-L-methionine <=> 2-Polyprenyl-3-methyl-6-methoxy-1,4-benzoquinone + S-Adenosyl-homocysteine + H+  (cytosol)
   Genes: hla:Hlac_0391 or wvi:Weevi_1788 or bcel:BcellWH2_04131 or fbu:UJ101_01854

2. S-Adenosyl-L-Methione:Demethylmenaquinone Methyltransferase (rxn06831_c), EC 2.1.1.163
   2dmmq7 + S-Adenosyl-L-methionine <=> S-Adenosyl-homocysteine + H+ + mql7  (cytosol)
   Genes: hla:Hlac_0391 or wvi:Weevi_1788 or bcel:BcellWH2_04131 or fbu:UJ101_01854

3. S-adenosyl-L-methione:demethylmenaquinol methyltransferase (rxn16584_c), EC 2.1.1.163
   Demethylmenaquinol + S-Adenosyl-L-methionine <=> S-Adenosyl-homocysteine + H+ + Menaquinol  (cytosol)
   Genes: hla:Hlac_0391 or wvi:Weevi_1788 or bcel:BcellWH2_04131 or fbu:UJ101_01854

4. R05614 (rxn32357_c), EC 2.1.1.64
   2-Octaprenyl-3-methyl-5-hydroxy-6-methoxy-1,4-benzoquinone + S-Adenosyl-L-methionine <=> Ubiquinone-8 + S-Adenosyl-homocysteine + 3 H+  (cytosol)
   Genes: bcel:BcellWH2_03114 or samy:DB32_003931

5. S-Adenosyl-L-Methionine:3-(All-Trans-Octaprenyl)Benzene-1,2-Diol 2-O-Methyltransferase (rxn03395_c), EC 2.1.1.222
   2-Octaprenyl-6-hydroxyphenol + S-Adenosyl-L-methionine <=> 2-Octaprenyl-6-methoxyphenol + S-Adenosyl-homocysteine + H+  (cytosol)
   Genes: bcel:BcellWH2_03114 or samy:DB32_003931

6. S-Adenosyl-L-Methionine:3-Polyprenylcatechol 1-O-Methyltransferase; (rxn33220_c), EC 2.1.1.-, 2.1.1.222
   3-Polyprenylcatechol + S-Adenosyl-L-methionine <=> 2-Polyprenyl-6-methoxyphenol + S-Adenosyl-homocysteine + H+  (cytosol)
   Genes: bcel:BcellWH2_03114 or samy:DB32_003931

7. R08781 (rxn15785_c), EC 2.1.1.114, 2.1.1.64
   2-Polyprenyl-3-methyl-5-hydroxy-6-methoxy-1,4-benzoquinone + S-Adenosyl-L-methionine <=> Q + S-Adenosyl-homocysteine  (cytosol)
   Genes: bcel:BcellWH2_03114 or samy:DB32_003931

8. Nadh:Menaquinone Oxidoreductase (rxn11156_c), EC 1.6.5.2
   mql7 + NADH + H+ <=> Menaquinol + NAD  (cytosol)
   Genes: cvi:CV_0290 or lap:ACP90_11930 or bbp:BBPR_1114 or pms:KNP414_06246

9. rxn03397_c, EC 2.1.1.201
   2-Octaprenyl-6-methoxy-1,4-benzoquinone + S-Adenosyl-L-methionine => 2-Octaprenyl-3-methyl-6-methoxy-1,4-benzoquinone + S-Adenosyl-homocysteine + H+  (cytosol)
   Genes: hla:Hlac_0391 or wvi:Weevi_1788 or bcel:BcellWH2_04131 or fbu:UJ101_01854

10. chorismate pyruvate-lyase (4-hydroxybenzoate-forming) (rxn00966_c), EC 4.1.3.40
   Chorismate => 4-Hydroxybenzoate + Pyruvate  (cytosol)
   Genes: tmb:Thimo_0664 or bcel:BcellWH2_01202

11. 4-Hydroxybenzoyl-CoA hydrolase (rxn00965_c), EC 3.1.2.23
   4-Hydroxybenzoyl-CoA + H2O => CoA + H+ + 4-Hydroxybenzoate  (cytosol)
   Genes: xdo:XDD1_0581 or maq:Maqu_1703 or dto:TOL2_C37360

12. Tyrosine Transaminase (rxn37937_c), EC 2.6.1.1, 2.6.1.5, 2.6.1.57
   L-Tyrosine + 2-Oxoglutarate <=> p-hydroxyphenylpyruvate + L-Glutamate  (cytosol)
   Genes: bis:DXK01_014800 or bcel:BcellWH2_01946 or bis:DXK01_019980 or tta:Theth_1270

13. Sephchc Synthase (rxn17648_c), EC 2.2.1.9
   Isochorismate + 2-Oxoglutarate + H+ => 2-Succinyl-5-enolpyruvyl-6-hydroxy-3-cyclohexene-1-carboxylate + CO2  (cytosol)
   Genes: tpi:TREPR_2540

14. 1,4-dihydroxy-2-naphthoyl-CoA hydrolase (rxn25494_c), EC 3.1.2.28
   1,4-Dihydroxy-2-naphthoyl-CoA + H2O => CoA + H+ + 1-4-Dihydroxy-2-naphthoate  (cytosol)
   Genes: pet:PEIBARAKI_6760

15. rxn04673 (rxn04673_c), EC 2.5.1.-
   1-4-Dihydroxy-2-naphthoate + Phytyl diphosphate => Demethylphylloquinone + CO2 + PPi + 2 H+  (cytosol)
   Genes: bcel:BcellWH2_01449 or bcel:BcellWH2_04084

16. rxn04674 (rxn04674_c), EC 2.1.1.163
   Demethylphylloquinone + S-Adenosyl-L-methionine => Vitamin K1 + S-Adenosyl-homocysteine + H+  (cytosol)
   Genes: hla:Hlac_0391 or wvi:Weevi_1788 or bcel:BcellWH2_04131 or fbu:UJ101_01854